GCA_002925905.1 (dienerlab/2026_strain_course): L-valine degradation III (oxidative Stickland reaction)
Organism: an organism or community that the file does not name
3 reactions and 3 genes.

reaction | equation | compartment | EC | gene rule | PMID
L-Leucine:2-oxoglutarate aminotransferase | 2-Oxoglutarate + L-Leucine ⇌ L-Glutamate + 4MOP | cytosol | 2.6.1.6, 2.6.1.42 | PRDB01000001_1_381 or PRDB01000001_1_549 or PRDB01000017_1_79 | -
L-Valine:2-oxoglutarate aminotransferase | 2-Oxoglutarate + L-Valine ⇌ L-Glutamate + 3-Methyl-2-oxobutanoate | cytosol | 2.6.1.6, 2.6.1.42 | PRDB01000001_1_381 or PRDB01000001_1_549 or PRDB01000017_1_79 | -
L-Isoleucine:2-oxoglutarate aminotransferase | 2-Oxoglutarate + L-Isoleucine ⇌ L-Glutamate + 3MOP | cytosol | 2.6.1.6, 2.6.1.42 | PRDB01000001_1_381 or PRDB01000001_1_549 or PRDB01000017_1_79 | -

Genes: PRDB01000001_1_381, PRDB01000001_1_549, PRDB01000017_1_79